Valine, leucine and isoleucine biosynthesis in Cutibacterium acnes
Subsystem of 1747.94 (emmamglass/Bacterial_Pathogens_GENRE_Database), a genome-scale metabolic model of Cutibacterium acnes. It holds 16 reactions and 7 genes.
The model file names no subsystems; reactions are grouped by the subsystem or pathway that their identifiers have in BiGG, VMH, KEGG or MetaCyc, so a group may be only a fragment of its pathway.
Identifiers like pad:TIIST44_07670 are KEGG genes, often of other species, which seem to stand in for this genome's matching genes.

reaction | equation | compartment | EC | gene rule | PMID
rxn31783_c: (R)-2,3-Dihydroxy-3-methylbutanoate:NADP+ oxidoreductase | NADP + 2,3-Dihydroxy-isovalerate <-> NADPH + H+ + 2-Oxo-3-hydroxyisovalerate | cytosol | 1.1.1.86 | pad:TIIST44_07670 | -
rxn32500_c: (S)-2-Acetolactate methylmutase | (2S)-2-hydroxy-2-methyl-3-oxobutanoate <-> 2-Oxo-3-hydroxyisovalerate | cytosol | 1.1.1.86, 5.4.99.3 | pad:TIIST44_07670 | -
rxn31982_c: (R)-2,3-Dihydroxy-3-methylpentanoate:NADP+ oxidoreductase | 2,3-Dihydroxy-3-methylvalerate + NADP <-> NADPH + H+ + (R)-3-Hydroxy-3-methyl-2-oxopentanoate | cytosol | 1.1.1.86 | pad:TIIST44_07670 | -
rxn32798_c: (S)-2-Aceto-2-hydroxybutanoate:NADP+ oxidoreductase (isomerizing) | 2-Aceto-2-hydroxybutanoate <-> (R)-3-Hydroxy-3-methyl-2-oxopentanoate | cytosol | 1.1.1.86, 5.4.99.3 | pad:TIIST44_07670 | -
rxn32196_c: (R)-2-Methylmalate Hydro-Lyase | D-Citramalate <-> H2O + Citraconate | cytosol | 4.2.1.35 | pac:PPA1362 or pac:PPA1363 or cacn:RN83_07240 | -
rxn33387_c: 2-methylmaleate hydratase | Citraconate + H2O <-> D-erythro-3-Methylmalate | cytosol | - | pac:PPA1362 or pac:PPA1363 or cacn:RN83_07240 | -
rxn32091_c: (2R,3S)-3-methylmalate:NAD+ oxidoreductase | NAD + D-erythro-3-Methylmalate -> NADH + CO2 + 2-Oxobutyrate | cytosol | 1.1.1.85 | pad:TIIST44_07685 | -
rxn27667_c: Acetolactate Synthase | Pyruvate + H+ + 2-Oxobutyrate <-> CO2 + 2-Aceto-2-hydroxybutanoate | cytosol | 2.2.1.6 | prl:BCB70_03490 | -
rxn33015_c: Isopropylmalate Isomerase | 3-Isopropylmalate <-> H2O + 2-Isopropylmaleate | cytosol | 4.2.1.33 | pac:PPA1362 or pac:PPA1363 or cacn:RN83_07240 | -
rxn27543_c: Isopropylmalate Isomerase | 2-Isopropylmalate <-> 2-Isopropylmaleate + H2O | cytosol | 4.2.1.33 | pac:PPA1362 or pac:PPA1363 or cacn:RN83_07240 | -
rxn37956_c: (2R,3S)-3-isopropylmalate:NAD+ oxidoreductase | NAD + 3-Isopropylmalate <-> 2-isopropyl-3-oxosuccinate + NADH + H+ | cytosol | 1.1.1.85 | pad:TIIST44_07685 | -
rxn30334_c: (S)-2-acetolactate pyruvate-lyase (carboxylating) | 2 Pyruvate + H+ -> CO2 + (2S)-2-hydroxy-2-methyl-3-oxobutanoate | cytosol | 2.2.1.6, 4.1.3.18 | prl:BCB70_03490 | -
rxn35351_c: (R)-2,3-Dihydroxy-3-methylbutanoate:NADP+ oxidoreductase (isomerizing) | (2S)-2-hydroxy-2-methyl-3-oxobutanoate + NADPH + H+ <-> (2R)-2,3-dihydroxy-3-methylbutanoate + NADP | cytosol | 1.1.1.86 | pad:TIIST44_07670 | -
rxn15467_c: (R)-2,3-Dihydroxy-3-methylbutanoate hydro-lyase | (2R)-2,3-dihydroxy-3-methylbutanoate -> H2O + 3-Methyl-2-oxobutanoate | cytosol | 4.2.1.9 | - | -
rxn30151_c: 2-Isopropylmalate Synthase | 3-Methyl-2-oxobutanoate + H2O + Acetyl-CoA -> 2-Isopropylmalate + CoA + H+ | cytosol | 2.3.3.13, 4.1.3.12 | pad:TIIST44_09945 | -
rxn03437_c: (R)-2,3-Dihydroxy-3-methylpentanoate hydro-lyase | 2,3-Dihydroxy-3-methylvalerate -> H2O + 3MOP | cytosol | 4.2.1.9 | - | -

Genes: pad:TIIST44_07670, pad:TIIST44_09945, pac:PPA1362, pac:PPA1363, cacn:RN83_07240, pad:TIIST44_07685, prl:BCB70_03490